Path2Models BMID000000142540: Glyoxylate and dicarboxylate metabolism
Organism: Mycobacterium tuberculosis str. Beijing/NITR203
17 reactions and 37 genes.
The model assigns no subsystems; reactions are grouped by the KEGG pathway of their KEGG reaction, so a group may be only a fragment of its pathway. Arrows are two-way because the pipeline did not curate directions.

1. isocitrate hydro-lyase (cis-aconitate-forming), EC 4.2.1.3
   H2O + cis-aconitate(3-) <-> isocitrate(3-)  (intracellular)
   Genes: J112_07925

2. isocitrate glyoxylate-lyase (succinate-forming), EC 4.1.3.1
   isocitrate(3-) <-> succinate(2-) + glyoxylate  (intracellular)
   Genes: J112_02485 or J112_10205 or J112_10210

3. acetyl-CoA:glyoxylate C-acetyltransferase (thioester-hydrolysing, carboxymethyl-forming), EC 2.3.3.9, 4.1.3.2
   H2O + acetyl-CoA(4-) + glyoxylate <-> H(+) + CoA + (S)-malate  (intracellular)
   Genes: J112_09800

4. (S)-malate:NAD+ oxidoreductase, EC 1.1.1.299, 1.1.1.37, 1.1.1.38
   H(+) + NADH(2-) + oxaloacetate <-> NAD(+) + (S)-malate  (intracellular)
   Genes: J112_06680

5. glycine synthase, EC 1.4.4.2, 1.8.1.4, 2.1.2.10
   glycine + (6S)-5,6,7,8-tetrahydrofolate + NAD(+) <-> NADH(2-) + CO(2) + NH4(+) + (6R)-5,10-methylenetetrahydrofolate  (intracellular)
   Genes: J112_09750 or J112_11855

6. oxalyl-CoA carboxy-lyase (formyl-CoA-forming), EC 4.1.1.8
   H(+) + oxalyl-CoA(5-) <-> CO(2) + formyl-CoA(4-)  (intracellular)
   Genes: J112_00655

7. 5,10-Methylenetetrahydrofolate:glycine hydroxymethyltransferase, EC 2.1.2.1
   (6R)-5,10-methylenetetrahydrofolate + H2O + glycine <-> L-serine + (6S)-5,6,7,8-tetrahydrofolate  (intracellular)
   Genes: J112_00375 or J112_05905 or J112_11855

8. L-Serine:glyoxylate aminotransferase, EC 2.6.1.45
   L-serine + glyoxylate <-> glycine + 3-hydroxypyruvate  (intracellular)
   Genes: J112_00375 or J112_05905

9. 10-Formyltetrahydrofolate amidohydrolase, EC 3.5.1.10
   H2O + 10-formyltetrahydrofolate(2-) <-> H(+) + formate + (6S)-5,6,7,8-tetrahydrofolate  (intracellular)
   Genes: J112_15865

10. L-Glutamate:ammonia ligase (ADP-forming), EC 6.3.1.2
   H(+) + L-glutamine zwitterion + ADP + phosphate <-> NH4(+) + ATP + L-glutamate  (intracellular)
   Genes: J112_10010 or J112_11905 or J112_11915 or J112_15320

11. citrate hydro-lyase (cis-aconitate-forming), EC 4.2.1.3, 4.2.1.4
   H2O + cis-aconitate(3-) <-> citrate  (intracellular)
   Genes: J112_07925

12. acetyl-CoA:oxaloacetate C-acetyltransferase (thioester-hydrolysing), EC 2.3.3.1, 2.3.3.3, 4.1.3.7
   H2O + acetyl-CoA(4-) + oxaloacetate <-> H(+) + CoA + citrate  (intracellular)
   Genes: J112_04790 or J112_04835 or J112_06100 or J112_13400 or J112_16475

13. Acetyl-CoA:acetyl-CoA C-acetyltransferase, EC 2.3.1.16, 2.3.1.9
   CoA + acetoacetyl-CoA(4-) <-> 2 acetyl-CoA(4-)  (intracellular)
   Genes: J112_01320 or J112_04935 or J112_05800 or J112_06125 or J112_07130 or J112_09950 or J112_18965 or J112_19090 or J112_19145

14. ATP:(R)-glycerate 3-phosphotransferase, EC 2.7.1.31
   H(+) + 3-phospho-D-glycerate + ADP <-> D-glycerate + ATP  (intracellular)
   Genes: J112_11825

15. (R)-Methylmalonyl-CoA CoA-carbonylmutase, EC 5.4.99.2
   succinyl-CoA(5-) <-> (R)-methylmalonyl-CoA(5-)  (intracellular)
   Genes: J112_08015 or J112_08020

16. Propanoyl-CoA:carbon-dioxide ligase (ADP-forming), EC 6.4.1.3
   H(+) + (S)-methylmalonyl-CoA(5-) + ADP + phosphate <-> ATP + bicarbonate + propionyl-CoA(4-)  (intracellular)
   Genes: J112_05255 or J112_17630

17. D-Ribulose 1,5-bisphosphate oxygenase, EC 4.1.1.-, 4.1.1.39
   2 H(+) + 3-phospho-D-glycerate + 2-phosphonatoglycolate(3-) <-> D-ribulose 1,5-bisphosphate(4-) + dioxygen  (intracellular)
   Genes: J112_10985 or J112_14810

Genes: J112_07925, J112_04790, J112_04835, J112_06100, J112_13400, J112_16475, J112_06680, J112_01320, J112_04935, J112_05800, J112_06125, J112_07130, J112_09950, J112_18965, J112_19090, J112_19145, J112_10010, J112_11905, J112_11915, J112_15320, J112_11825, J112_00375, J112_05905, J112_11855, J112_08015, J112_08020, J112_05255, J112_17630, J112_09800, J112_02485, J112_10205, J112_10210, J112_15865, J112_00655, J112_09750, J112_10985, J112_14810